Metabolic pathways - Candidatus Sarcina troglodytae (part 1 of 4)
KEGG pathway sarj01100
Organism: Candidatus Sarcina troglodytae (Prokaryotes > Bacteria > Clostridia > Sarcina)
The steps and any description are KEGG's general ones. This genome's genes are matched to them by orthology.
Class: Pathway map

Fatty acid biosynthesis, elongation (module M00083, complete in this genome)
(1) Acetyl-[acyl-carrier protein] + Malonyl-[acyl-carrier protein] <=> Acetoacetyl-[acp]. Acetyl-[acyl-carrier protein] + Malonyl-[acyl-carrier protein] <=> Acetoacetyl-[acp] + CO2 + Acyl-carrier protein (R04355, EC 2.3.1.179). Catalysed by 3-oxoacyl-[acyl-carrier-protein] synthase II: fabF (HH195_06000).
(2) Acetoacetyl-[acp] <=> (3R)-3-Hydroxybutanoyl-[acyl-carrier protein]. (3R)-3-Hydroxybutanoyl-[acyl-carrier protein] + NADP+ <=> Acetoacetyl-[acp] + NADPH + H+ (R04533, EC 1.1.1.100). Catalysed by 3-oxoacyl-[acyl-carrier protein] reductase: fabG (HH195_06005), HH195_07900.
(3) (3R)-3-Hydroxybutanoyl-[acyl-carrier protein] <=> But-2-enoyl-[acyl-carrier protein]. (3R)-3-Hydroxybutanoyl-[acyl-carrier protein] <=> But-2-enoyl-[acyl-carrier protein] + H2O (R04428, EC 4.2.1.59). Catalysed by 3-hydroxyacyl-[acyl-carrier-protein] dehydratase: fabZ (HH195_05990).
(4) But-2-enoyl-[acyl-carrier protein] <=> Butyryl-[acp]. Butyryl-[acp] + NAD+ <=> But-2-enoyl-[acyl-carrier protein] + NADH + H+ (R04429, EC 1.3.1.9). Catalysed by enoyl-[acyl-carrier protein] reductase II: fabK (HH195_06015).
(5) Butyryl-[acp] + Malonyl-[acyl-carrier protein] <=> 3-Oxohexanoyl-[acp]. Butyryl-[acp] + Malonyl-[acyl-carrier protein] <=> 3-Oxohexanoyl-[acp] + CO2 + Acyl-carrier protein (R04952, EC 2.3.1.179). Catalysed by 3-oxoacyl-[acyl-carrier-protein] synthase II: fabF.
(6) 3-Oxohexanoyl-[acp] <=> (3R)-3-Hydroxyhexanoyl-[acyl-carrier protein]. (3R)-3-Hydroxyhexanoyl-[acyl-carrier protein] + NADP+ <=> 3-Oxohexanoyl-[acp] + NADPH + H+ (R04953, EC 1.1.1.100). Catalysed by 3-oxoacyl-[acyl-carrier protein] reductase: fabG, HH195_07900.
(7) (3R)-3-Hydroxyhexanoyl-[acyl-carrier protein] <=> trans-Hex-2-enoyl-[acp]. (3R)-3-Hydroxyhexanoyl-[acyl-carrier protein] <=> trans-Hex-2-enoyl-[acp] + H2O (R04954, EC 4.2.1.59). Catalysed by 3-hydroxyacyl-[acyl-carrier-protein] dehydratase: fabZ.
(8) trans-Hex-2-enoyl-[acp] <=> Hexanoyl-[acp]. Hexanoyl-[acp] + NAD+ <=> trans-Hex-2-enoyl-[acp] + NADH + H+ (R04955, EC 1.3.1.9). Catalysed by enoyl-[acyl-carrier protein] reductase II: fabK.
(9) Hexanoyl-[acp] + Malonyl-[acyl-carrier protein] <=> 3-Oxooctanoyl-[acp]. Hexanoyl-[acp] + Malonyl-[acyl-carrier protein] <=> 3-Oxooctanoyl-[acp] + CO2 + Acyl-carrier protein (R04957, EC 2.3.1.179). Catalysed by 3-oxoacyl-[acyl-carrier-protein] synthase II: fabF.
(10) 3-Oxooctanoyl-[acp] <=> (3R)-3-Hydroxyoctanoyl-[acyl-carrier protein]. (3R)-3-Hydroxyoctanoyl-[acyl-carrier protein] + NADP+ <=> 3-Oxooctanoyl-[acp] + NADPH + H+ (R04536, EC 1.1.1.100). Catalysed by 3-oxoacyl-[acyl-carrier protein] reductase: fabG, HH195_07900.
(11) (3R)-3-Hydroxyoctanoyl-[acyl-carrier protein] <=> trans-Oct-2-enoyl-[acp]. (3R)-3-Hydroxyoctanoyl-[acyl-carrier protein] <=> trans-Oct-2-enoyl-[acp] + H2O (R04537, EC 4.2.1.59). Catalysed by 3-hydroxyacyl-[acyl-carrier-protein] dehydratase: fabZ.
(12) trans-Oct-2-enoyl-[acp] <=> Octanoyl-[acp]. Octanoyl-[acp] + NAD+ <=> trans-Oct-2-enoyl-[acp] + NADH + H+ (R04958, EC 1.3.1.9). Catalysed by enoyl-[acyl-carrier protein] reductase II: fabK.
(13) Octanoyl-[acp] + Malonyl-[acyl-carrier protein] <=> 3-Oxodecanoyl-[acp]. Octanoyl-[acp] + Malonyl-[acyl-carrier protein] <=> 3-Oxodecanoyl-[acp] + CO2 + Acyl-carrier protein (R04960, EC 2.3.1.179). Catalysed by 3-oxoacyl-[acyl-carrier-protein] synthase II: fabF.
(14) 3-Oxodecanoyl-[acp] <=> (3R)-3-Hydroxydecanoyl-[acyl-carrier protein]. (3R)-3-Hydroxydecanoyl-[acyl-carrier protein] + NADP+ <=> 3-Oxodecanoyl-[acp] + NADPH (R04534, EC 1.1.1.100). Catalysed by 3-oxoacyl-[acyl-carrier protein] reductase: fabG, HH195_07900.
(15) (3R)-3-Hydroxydecanoyl-[acyl-carrier protein] <=> trans-Dec-2-enoyl-[acp]. (3R)-3-Hydroxydecanoyl-[acyl-carrier protein] <=> trans-Dec-2-enoyl-[acp] + H2O (R04535, EC 4.2.1.59). Catalysed by 3-hydroxyacyl-[acyl-carrier-protein] dehydratase: fabZ.
(16) trans-Dec-2-enoyl-[acp] <=> Decanoyl-[acp]. Decanoyl-[acp] + NAD+ <=> trans-Dec-2-enoyl-[acp] + NADH + H+ (R04961, EC 1.3.1.9). Catalysed by enoyl-[acyl-carrier protein] reductase II: fabK.
(17) Decanoyl-[acp] + Malonyl-[acyl-carrier protein] <=> 3-Oxododecanoyl-[acp]. Decanoyl-[acp] + Malonyl-[acyl-carrier protein] <=> 3-Oxododecanoyl-[acp] + CO2 + Acyl-carrier protein (R04963, EC 2.3.1.179). Catalysed by 3-oxoacyl-[acyl-carrier-protein] synthase II: fabF.
(18) 3-Oxododecanoyl-[acp] <=> (3R)-3-Hydroxydodecanoyl-[acyl-carrier protein]. (3R)-3-Hydroxydodecanoyl-[acyl-carrier protein] + NADP+ <=> 3-Oxododecanoyl-[acp] + NADPH + H+ (R04964, EC 1.1.1.100). Catalysed by 3-oxoacyl-[acyl-carrier protein] reductase: fabG, HH195_07900.
(19) (3R)-3-Hydroxydodecanoyl-[acyl-carrier protein] <=> trans-Dodec-2-enoyl-[acp]. (3R)-3-Hydroxydodecanoyl-[acyl-carrier protein] <=> trans-Dodec-2-enoyl-[acp] + H2O (R04965, EC 4.2.1.59). Catalysed by 3-hydroxyacyl-[acyl-carrier-protein] dehydratase: fabZ.
(20) trans-Dodec-2-enoyl-[acp] <=> Dodecanoyl-[acyl-carrier protein]. Dodecanoyl-[acyl-carrier protein] + NAD+ <=> trans-Dodec-2-enoyl-[acp] + NADH + H+ (R04724, EC 1.3.1.9). Catalysed by enoyl-[acyl-carrier protein] reductase II: fabK.
(21) Dodecanoyl-[acyl-carrier protein] + Malonyl-[acyl-carrier protein] <=> 3-Oxotetradecanoyl-[acp]. Dodecanoyl-[acyl-carrier protein] + Malonyl-[acyl-carrier protein] <=> 3-Oxotetradecanoyl-[acp] + CO2 + Acyl-carrier protein (R04726, EC 2.3.1.179). Catalysed by 3-oxoacyl-[acyl-carrier-protein] synthase II: fabF.
(22) 3-Oxotetradecanoyl-[acp] <=> (3R)-3-Hydroxytetradecanoyl-[acyl-carrier protein]. (3R)-3-Hydroxytetradecanoyl-[acyl-carrier protein] + NADP+ <=> 3-Oxotetradecanoyl-[acp] + NADPH + H+ (R04566, EC 1.1.1.100). Catalysed by 3-oxoacyl-[acyl-carrier protein] reductase: fabG, HH195_07900.
(23) (3R)-3-Hydroxytetradecanoyl-[acyl-carrier protein] <=> trans-Tetradec-2-enoyl-[acp]. (3R)-3-Hydroxytetradecanoyl-[acyl-carrier protein] <=> trans-Tetradec-2-enoyl-[acp] + H2O (R04568, EC 4.2.1.59). Catalysed by 3-hydroxyacyl-[acyl-carrier-protein] dehydratase: fabZ.
(24) trans-Tetradec-2-enoyl-[acp] <=> Tetradecanoyl-[acp]. Tetradecanoyl-[acp] + NAD+ <=> trans-Tetradec-2-enoyl-[acp] + NADH + H+ (R04966, EC 1.3.1.9). Catalysed by enoyl-[acyl-carrier protein] reductase II: fabK.
(25) Tetradecanoyl-[acp] + Malonyl-[acyl-carrier protein] <=> 3-Oxohexadecanoyl-[acp]. Tetradecanoyl-[acp] + Malonyl-[acyl-carrier protein] <=> 3-Oxohexadecanoyl-[acp] + CO2 + Acyl-carrier protein (R04968, EC 2.3.1.179). Catalysed by 3-oxoacyl-[acyl-carrier-protein] synthase II: fabF.
(26) 3-Oxohexadecanoyl-[acp] <=> (3R)-3-Hydroxypalmitoyl-[acyl-carrier protein]. (3R)-3-Hydroxypalmitoyl-[acyl-carrier protein] + NADP+ <=> 3-Oxohexadecanoyl-[acp] + NADPH + H+ (R04543, EC 1.1.1.100). Catalysed by 3-oxoacyl-[acyl-carrier protein] reductase: fabG, HH195_07900.
(27) (3R)-3-Hydroxypalmitoyl-[acyl-carrier protein] <=> trans-Hexadec-2-enoyl-[acp]. (3R)-3-Hydroxypalmitoyl-[acyl-carrier protein] <=> trans-Hexadec-2-enoyl-[acp] + H2O (R04544, EC 4.2.1.59). Catalysed by 3-hydroxyacyl-[acyl-carrier-protein] dehydratase: fabZ.
(28) trans-Hexadec-2-enoyl-[acp] <=> Hexadecanoyl-[acp]. Hexadecanoyl-[acp] + NAD+ <=> trans-Hexadec-2-enoyl-[acp] + NADH + H+ (R04969, EC 1.3.1.9). Catalysed by enoyl-[acyl-carrier protein] reductase II: fabK.

Cobalamin biosynthesis, anaerobic, uroporphyrinogen III => sirohydrochlorin => cobyrinate a,c-diamide (module M00924, complete in this genome)
(1) Uroporphyrinogen III <=> Precorrin 2. 2 S-Adenosyl-L-methionine + Uroporphyrinogen III <=> 2 S-Adenosyl-L-homocysteine + Precorrin 2 (R03194, EC 2.1.1.107). Catalysed by uroporphyrinogen III methyltransferase / synthase: cobA (HH195_05595).
(2) Precorrin 2 <=> Sirohydrochlorin. Precorrin 2 + NAD+ <=> Sirohydrochlorin + NADH + H+ (R03947, EC 1.3.1.76). Catalysed by precorrin-2 dehydrogenase: HH195_04230.
(3) Sirohydrochlorin <=> Cobalt-sirohydrochlorin. Sirohydrochlorin + Cobalt ion <=> Cobalt-sirohydrochlorin + 2 H+ (R05807, EC 4.99.1.3). Catalysed by sirohydrochlorin cobaltochelatase: HH195_00195, HH195_04240.
(4) Cobalt-sirohydrochlorin <=> Cobalt-factor III. Cobalt-sirohydrochlorin + S-Adenosyl-L-methionine <=> Cobalt-factor III + S-Adenosyl-L-homocysteine (R05808, EC 2.1.1.151). Catalysed by precorrin-2/cobalt-factor-2 C20-methyltransferase: HH195_00225.
(5) Cobalt-factor III <=> Cobalt-precorrin 4. S-Adenosyl-L-methionine + Cobalt-factor III + Reduced acceptor <=> S-Adenosyl-L-homocysteine + Cobalt-precorrin 4 + Acceptor (R11580, EC 2.1.1.272). Catalysed by precorrin-3B C17-methyltransferase / cobalt-factor III methyltransferase: cobJ (HH195_00240).
(6) Cobalt-precorrin 4 <=> Cobalt-precorrin 5A. Cobalt-precorrin 4 + S-Adenosyl-L-methionine <=> Cobalt-precorrin 5A + S-Adenosyl-L-homocysteine (R05810, EC 2.1.1.271). Catalysed by precorrin-4/cobalt-precorrin-4 C11-methyltransferase: cobM (HH195_00230).
(7) Cobalt-precorrin 5A <=> Cobalt-precorrin 5B. Cobalt-precorrin 5A + H2O <=> Cobalt-precorrin 5B + Acetaldehyde (R07772, EC 3.7.1.12). Catalysed by cobalt-precorrin 5A hydrolase: cbiG (HH195_00235).
(8) Cobalt-precorrin 5B <=> Cobalt-precorrin 6. Cobalt-precorrin 5B + S-Adenosyl-L-methionine <=> Cobalt-precorrin 6 + S-Adenosyl-L-homocysteine (R07773, EC 2.1.1.195). Catalysed by cobalt-precorrin-5B (C1)-methyltransferase: cbiD (HH195_00210).
(9) Cobalt-precorrin 6 <=> Cobalt-dihydro-precorrin 6. Cobalt-precorrin 6 + NADH + H+ <=> Cobalt-dihydro-precorrin 6 + NAD+ (R05812, EC 1.3.1.106). Catalysed by precorrin-6A/cobalt-precorrin-6A reductase: HH195_00245.
(10) Cobalt-dihydro-precorrin 6 <=> Cobalt-precorrin 7. Cobalt-dihydro-precorrin 6 + S-Adenosyl-L-methionine <=> Cobalt-precorrin 7 + S-Adenosyl-L-homocysteine + CO2 (R07774, EC 2.1.1.196). Catalysed by cobalt-precorrin-6B (C15)-methyltransferase: cbiT (HH195_00220).
(11) Cobalt-precorrin 7 <=> Cobalt-precorrin 8. Cobalt-precorrin 7 + S-Adenosyl-L-methionine <=> Cobalt-precorrin 8 + S-Adenosyl-L-homocysteine (R07775, EC 2.1.1.289). Catalysed by cobalt-precorrin-7 (C5)-methyltransferase: cbiE (HH195_00215).
(12) Cobalt-precorrin 8 <=> Cobyrinate (R05814, EC 5.4.99.60). Catalysed by precorrin-8X/cobalt-precorrin-8 methylmutase: HH195_00205.
(13) Cobyrinate <=> Cob(II)yrinate a,c diamide. Cobyrinate + 2 L-Glutamine + 2 ATP + 2 H2O <=> Cob(II)yrinate a,c diamide + 2 L-Glutamate + 2 ADP + 2 Orthophosphate (R05815, EC 6.3.5.11). Catalysed by cobyrinic acid a,c-diamide synthase: HH195_00200.

Glycolysis (Embden-Meyerhof pathway), glucose => pyruvate (module M00001, complete in this genome)
(1) alpha-D-Glucose <=> alpha-D-Glucose 6-phosphate. ATP + alpha-D-Glucose <=> ADP + alpha-D-Glucose 6-phosphate (R01786, EC 2.7.1.2). Catalysed by glucokinase: HH195_00600.
(2) alpha-D-Glucose 6-phosphate <=> D-Fructose 6-phosphate (R13199, EC 5.3.1.9). Catalysed by glucose-6-phosphate isomerase: HH195_09195.
(3) D-Fructose 6-phosphate <=> D-Fructose 1,6-bisphosphate. ATP + D-Fructose 6-phosphate <=> ADP + D-Fructose 1,6-bisphosphate (R00756, EC 2.7.1.11). Catalysed by 6-phosphofructokinase 1: pfkA (HH195_00905); ATP-dependent phosphofructokinase / diphosphate-dependent phosphofructokinase: HH195_03955, HH195_04125.
(4) D-Fructose 1,6-bisphosphate <=> Glycerone phosphate + D-Glyceraldehyde 3-phosphate (R01068, EC 4.1.2.13). Catalysed by fructose-bisphosphate aldolase, class II: fba (HH195_02585).
(5) Glycerone phosphate <=> D-Glyceraldehyde 3-phosphate. D-Glyceraldehyde 3-phosphate <=> Glycerone phosphate (R01015, EC 5.3.1.1). Catalysed by triosephosphate isomerase (TIM): HH195_02790.
(6) D-Glyceraldehyde 3-phosphate <=> 3-Phospho-D-glyceroyl phosphate. D-Glyceraldehyde 3-phosphate + Orthophosphate + NAD+ <=> 3-Phospho-D-glyceroyl phosphate + NADH + H+ (R01061, EC 1.2.1.12). Catalysed by glyceraldehyde 3-phosphate dehydrogenase (phosphorylating): gap (HH195_02780).
(7) 3-Phospho-D-glyceroyl phosphate <=> 3-Phospho-D-glycerate. ATP + 3-Phospho-D-glycerate <=> ADP + 3-Phospho-D-glyceroyl phosphate (R01512, EC 2.7.2.3). Catalysed by phosphoglycerate kinase: HH195_02785.
(8) 3-Phospho-D-glycerate <=> 2-Phospho-D-glycerate. 2-Phospho-D-glycerate <=> 3-Phospho-D-glycerate (R01518, EC 5.4.2.12). Catalysed by 2,3-bisphosphoglycerate-independent phosphoglycerate mutase: HH195_02795.
(9) 2-Phospho-D-glycerate <=> Phosphoenolpyruvate. 2-Phospho-D-glycerate <=> Phosphoenolpyruvate + H2O (R00658, EC 4.2.1.11). Catalysed by enolase 1/2/3: eno (HH195_02815).
(10) Phosphoenolpyruvate <=> Pyruvate. ATP + Pyruvate <=> ADP + Phosphoenolpyruvate (R00200, EC 2.7.1.40). Catalysed by pyruvate kinase: pyk (HH195_00910), HH195_06060.

Cobalamin biosynthesis, cobyrinate a,c-diamide => cobalamin (module M00122, complete in this genome)
(1) Cob(II)yrinate a,c diamide <=> Adenosyl cobyrinate a,c diamide. 2 ATP + 2 Cob(II)yrinate a,c diamide + [Reduced NADPH---hemoprotein reductase] <=> 2 Triphosphate + 2 Adenosyl cobyrinate a,c diamide + [Oxidized NADPH---hemoprotein reductase] (R12184, EC 2.5.1.17). Catalysed by cob(I)alamin adenosyltransferase: HH195_07830.
(2) Adenosyl cobyrinate a,c diamide <=> Adenosyl cobyrinate hexaamide. Adenosyl cobyrinate a,c diamide + 4 L-Glutamine + 4 ATP + 4 H2O <=> Adenosyl cobyrinate hexaamide + 4 L-Glutamate + 4 Orthophosphate + 4 ADP (R05225, EC 6.3.5.10). Catalysed by adenosylcobyric acid synthase: HH195_00190.
(3) Adenosyl cobyrinate hexaamide <=> Adenosyl cobinamide. ATP + Adenosyl cobyrinate hexaamide + (R)-1-Aminopropan-2-ol <=> ADP + Orthophosphate + Adenosyl cobinamide (R07302, EC 6.3.1.10). Catalysed by adenosylcobinamide-phosphate synthase: cobD (HH195_00175).
(4) Adenosyl cobinamide <=> Adenosyl cobinamide phosphate. Adenosyl cobinamide + ATP <=> Adenosyl cobinamide phosphate + ADP (R05221, EC 2.7.1.156). Catalysed by adenosylcobinamide kinase / adenosylcobinamide-phosphate guanylyltransferase: HH195_00155. Alternatively: Adenosyl cobinamide + GTP <=> Adenosyl cobinamide phosphate + GDP (R06558, EC 2.7.1.156). Catalysed by adenosylcobinamide kinase / adenosylcobinamide-phosphate guanylyltransferase: HH195_00155.
- Alternative to steps 3-4: Adenosyl cobyrinate hexaamide <=> Adenosyl cobinamide phosphate. Adenosyl cobyrinate hexaamide + D-1-Aminopropan-2-ol O-phosphate + ATP <=> Adenosyl cobinamide phosphate + ADP + Orthophosphate (R06529, EC 6.3.1.10). Catalysed by adenosylcobinamide-phosphate synthase: cobD.
(5) Adenosyl cobinamide phosphate <=> Adenosine-GDP-cobinamide. Adenosyl cobinamide phosphate + GTP <=> Adenosine-GDP-cobinamide + Diphosphate (R05222, EC 2.7.7.62). Catalysed by adenosylcobinamide kinase / adenosylcobinamide-phosphate guanylyltransferase: HH195_00155.
(6) New starting compound: Dimethylbenzimidazole <=> N1-(5-Phospho-alpha-D-ribosyl)-5,6-dimethylbenzimidazole. Nicotinate D-ribonucleotide + Dimethylbenzimidazole <=> Nicotinate + N1-(5-Phospho-alpha-D-ribosyl)-5,6-dimethylbenzimidazole + H+ (R04148, EC 2.4.2.21). Catalysed by nicotinate-nucleotide--dimethylbenzimidazole phosphoribosyltransferase: cobT (HH195_00150).
(7) N1-(5-Phospho-alpha-D-ribosyl)-5,6-dimethylbenzimidazole <=> alpha-Ribazole. N1-(5-Phospho-alpha-D-ribosyl)-5,6-dimethylbenzimidazole + H2O <=> alpha-Ribazole + Orthophosphate (R04594, EC 3.1.3.73). Catalysed by alpha-ribazole phosphatase: HH195_00170.
(8) Adenosine-GDP-cobinamide + alpha-Ribazole <=> Cobamide coenzyme. Cobamide coenzyme + GMP <=> Adenosine-GDP-cobinamide + alpha-Ribazole (R05223, EC 2.7.8.26). Catalysed by adenosylcobinamide-GDP ribazoletransferase: HH195_00160.

Riboflavin biosynthesis, plants and bacteria, GTP => riboflavin/FMN/FAD (module M00125, complete in this genome)
(1) GTP <=> 2,5-Diamino-6-(5-phospho-D-ribosylamino)pyrimidin-4(3H)-one. GTP + 4 H2O <=> Formate + 2,5-Diamino-6-(5-phospho-D-ribosylamino)pyrimidin-4(3H)-one + 2 Orthophosphate (R00425, EC 3.5.4.25). Catalysed by 3,4-dihydroxy 2-butanone 4-phosphate synthase / GTP cyclohydrolase II: HH195_01080.
(2) 2,5-Diamino-6-(5-phospho-D-ribosylamino)pyrimidin-4(3H)-one <=> 5-Amino-6-(5'-phosphoribosylamino)uracil. 2,5-Diamino-6-(5-phospho-D-ribosylamino)pyrimidin-4(3H)-one + H2O <=> 5-Amino-6-(5'-phosphoribosylamino)uracil + Ammonia (R03459, EC 3.5.4.26). Catalysed by diaminohydroxyphosphoribosylaminopyrimidine deaminase / 5-amino-6-(5-phosphoribosylamino)uracil reductase: ribD (HH195_01070).
(3) 5-Amino-6-(5'-phosphoribosylamino)uracil <=> 5-Amino-6-(5'-phospho-D-ribitylamino)uracil. 5-Amino-6-(5'-phospho-D-ribitylamino)uracil + NADP+ <=> 5-Amino-6-(5'-phosphoribosylamino)uracil + NADPH + H+ (R03458, EC 1.1.1.193). Catalysed by diaminohydroxyphosphoribosylaminopyrimidine deaminase / 5-amino-6-(5-phosphoribosylamino)uracil reductase: ribD.
(4) 5-Amino-6-(5'-phospho-D-ribitylamino)uracil <=> 5-Amino-6-(1-D-ribitylamino)uracil. 5-Amino-6-(5'-phospho-D-ribitylamino)uracil + H2O <=> 5-Amino-6-(1-D-ribitylamino)uracil + Orthophosphate (R07280, EC 3.1.3.104). Catalysed by 5-amino-6-(5-phospho-D-ribitylamino)uracil phosphatase: HH195_03650.
(5) New starting compound: D-Ribulose 5-phosphate <=> L-3,4-Dihydroxybutan-2-one 4-phosphate. D-Ribulose 5-phosphate <=> L-3,4-Dihydroxybutan-2-one 4-phosphate + Formate (R07281, EC 4.1.99.12). Catalysed by 3,4-dihydroxy 2-butanone 4-phosphate synthase / GTP cyclohydrolase II: HH195_01080.
(6) 5-Amino-6-(1-D-ribitylamino)uracil + L-3,4-Dihydroxybutan-2-one 4-phosphate <=> 6,7-Dimethyl-8-(D-ribityl)lumazine. 5-Amino-6-(1-D-ribitylamino)uracil + L-3,4-Dihydroxybutan-2-one 4-phosphate <=> 6,7-Dimethyl-8-(D-ribityl)lumazine + 2 H2O + Orthophosphate (R04457, EC 2.5.1.78). Catalysed by 6,7-dimethyl-8-ribityllumazine synthase: HH195_01085.
(7) 6,7-Dimethyl-8-(D-ribityl)lumazine <=> Riboflavin. 2 6,7-Dimethyl-8-(D-ribityl)lumazine <=> Riboflavin + 5-Amino-6-(1-D-ribitylamino)uracil (R00066, EC 2.5.1.9). Catalysed by riboflavin synthase: HH195_01075.
(8) Riboflavin <=> FMN. ATP + Riboflavin <=> ADP + FMN (R00549, EC 2.7.1.26). Catalysed by riboflavin kinase / FMN adenylyltransferase: HH195_06705.
(9) FMN <=> FAD. ATP + FMN <=> Diphosphate + FAD (R00161, EC 2.7.7.2). Catalysed by riboflavin kinase / FMN adenylyltransferase: HH195_06705.

PreQ1 biosynthesis, GTP => 7-Aminomethyl-7-deazaguanine (module M00988, complete in this genome)
(1) GTP <=> Formamidopyrimidine nucleoside triphosphate. GTP + H2O <=> Formamidopyrimidine nucleoside triphosphate (R00428, EC 3.5.4.16). Catalysed by GTP cyclohydrolase IA: folE (HH195_05925).
(2) Formamidopyrimidine nucleoside triphosphate <=> 2,5-Diaminopyrimidine nucleoside triphosphate. Formamidopyrimidine nucleoside triphosphate + H2O <=> 2,5-Diaminopyrimidine nucleoside triphosphate + Formate (R05046, EC 3.5.4.16). Catalysed by GTP cyclohydrolase IA: folE.
(3) 2,5-Diaminopyrimidine nucleoside triphosphate <=> 2,5-Diamino-6-(5'-triphosphoryl-3',4'-trihydroxy-2'-oxopentyl)-amino-4-oxopyrimidine (R05048, EC 3.5.4.16). Catalysed by GTP cyclohydrolase IA: folE.
(4) 2,5-Diamino-6-(5'-triphosphoryl-3',4'-trihydroxy-2'-oxopentyl)-amino-4-oxopyrimidine <=> 7,8-Dihydroneopterin 3'-triphosphate. 7,8-Dihydroneopterin 3'-triphosphate + H2O <=> 2,5-Diamino-6-(5'-triphosphoryl-3',4'-trihydroxy-2'-oxopentyl)-amino-4-oxopyrimidine (R04639, EC 3.5.4.16). Catalysed by GTP cyclohydrolase IA: folE.
(5) 7,8-Dihydroneopterin 3'-triphosphate <=> 6-Carboxy-5,6,7,8-tetrahydropterin. 7,8-Dihydroneopterin 3'-triphosphate + H2O <=> 6-Carboxy-5,6,7,8-tetrahydropterin + Acetaldehyde + Triphosphate (R09959, EC 4.1.2.50). Catalysed by 6-pyruvoyltetrahydropterin/6-carboxytetrahydropterin synthase: HH195_05935.
(6) 6-Carboxy-5,6,7,8-tetrahydropterin <=> 7-Carboxy-7-carbaguanine. 6-Carboxy-5,6,7,8-tetrahydropterin <=> 7-Carboxy-7-carbaguanine + Ammonia (R10002, EC 4.3.99.3). Catalysed by 7-carboxy-7-deazaguanine synthase: queE (HH195_05930).
(7) 7-Carboxy-7-carbaguanine <=> 7-Cyano-7-carbaguanine. 2 ATP + Ammonia + 7-Carboxy-7-carbaguanine <=> 2 AMP + 2 Diphosphate + 7-Cyano-7-carbaguanine (R09978, EC 6.3.4.20). Catalysed by 7-cyano-7-deazaguanine synthase: queC (HH195_05920).
(8) 7-Cyano-7-carbaguanine <=> 7-Aminomethyl-7-carbaguanine. 7-Aminomethyl-7-carbaguanine + 2 NADP+ <=> 7-Cyano-7-carbaguanine + 2 NADPH + 2 H+ (R07605, EC 1.7.1.13). Catalysed by 7-cyano-7-deazaguanine reductase: queF (HH195_05915).

UDP-MurNAc biosynthesis, Fru-6P => UDP-MurNAc (module M00995, complete in this genome)
(1) D-Fructose 6-phosphate <=> D-Glucosamine 6-phosphate. L-Glutamine + D-Fructose 6-phosphate <=> L-Glutamate + D-Glucosamine 6-phosphate (R00768, EC 2.6.1.16). Catalysed by glutamine---fructose-6-phosphate transaminase (isomerizing): glmS (HH195_03055), glmS (HH195_09445).
(2) D-Glucosamine 6-phosphate <=> alpha-D-Glucosamine 1-phosphate. alpha-D-Glucosamine 1-phosphate <=> D-Glucosamine 6-phosphate (R02060, EC 5.4.2.10). Catalysed by phosphoglucosamine mutase: HH195_09450.
(3) alpha-D-Glucosamine 1-phosphate <=> N-Acetyl-alpha-D-glucosamine 1-phosphate. Acetyl-CoA + alpha-D-Glucosamine 1-phosphate <=> CoA + N-Acetyl-alpha-D-glucosamine 1-phosphate (R05332, EC 2.3.1.157). Catalysed by bifunctional UDP-N-acetylglucosamine pyrophosphorylase / glucosamine-1-phosphate N-acetyltransferase: glmU (HH195_10160).
(4) N-Acetyl-alpha-D-glucosamine 1-phosphate <=> UDP-N-acetyl-alpha-D-glucosamine. UTP + N-Acetyl-alpha-D-glucosamine 1-phosphate <=> Diphosphate + UDP-N-acetyl-alpha-D-glucosamine (R00416, EC 2.7.7.23). Catalysed by bifunctional UDP-N-acetylglucosamine pyrophosphorylase / glucosamine-1-phosphate N-acetyltransferase: glmU.
(5) UDP-N-acetyl-alpha-D-glucosamine <=> UDP-N-acetyl-3-(1-carboxyvinyl)-D-glucosamine. Phosphoenolpyruvate + UDP-N-acetyl-alpha-D-glucosamine <=> UDP-N-acetyl-3-(1-carboxyvinyl)-D-glucosamine + Orthophosphate (R00660, EC 2.5.1.7). Catalysed by UDP-N-acetylglucosamine 1-carboxyvinyltransferase: murA (HH195_08845), HH195_11155.
(6) UDP-N-acetyl-3-(1-carboxyvinyl)-D-glucosamine <=> UDP-N-acetylmuramate. UDP-N-acetylmuramate + NAD+ <=> UDP-N-acetyl-3-(1-carboxyvinyl)-D-glucosamine + NADH + H+ (R03191, EC 1.3.1.98). Catalysed by UDP-N-acetylmuramate dehydrogenase: murB (HH195_00875). Alternatively: UDP-N-acetylmuramate + NADP+ <=> UDP-N-acetyl-3-(1-carboxyvinyl)-D-glucosamine + NADPH + H+ (R03192, EC 1.3.1.98). Catalysed by UDP-N-acetylmuramate dehydrogenase: murB.

Threonine biosynthesis, aspartate => homoserine => threonine (module M00018, complete in this genome)
(1) L-Aspartate <=> 4-Phospho-L-aspartate. ATP + L-Aspartate <=> ADP + 4-Phospho-L-aspartate (R00480, EC 2.7.2.4). Catalysed by aspartate kinase: HH195_05275, dapG (HH195_06685).
(2) 4-Phospho-L-aspartate <=> L-Aspartate 4-semialdehyde. L-Aspartate 4-semialdehyde + Orthophosphate + NADP+ <=> 4-Phospho-L-aspartate + NADPH + H+ (R02291, EC 1.2.1.11). Catalysed by aspartate-semialdehyde dehydrogenase: HH195_07810.
(3) L-Aspartate 4-semialdehyde <=> L-Homoserine. L-Homoserine + NAD+ <=> L-Aspartate 4-semialdehyde + NADH + H+ (R01773, EC 1.1.1.3). Catalysed by homoserine dehydrogenase: HH195_05820. Alternatively: L-Homoserine + NADP+ <=> L-Aspartate 4-semialdehyde + NADPH + H+ (R01775, EC 1.1.1.3). Catalysed by homoserine dehydrogenase: HH195_05820.
(4) L-Homoserine <=> O-Phospho-L-homoserine. ATP + L-Homoserine <=> ADP + O-Phospho-L-homoserine (R01771, EC 2.7.1.39). Catalysed by homoserine kinase: HH195_05815.
(5) O-Phospho-L-homoserine <=> L-Threonine. O-Phospho-L-homoserine + H2O <=> L-Threonine + Orthophosphate (R01466, EC 4.2.3.1). Catalysed by threonine synthase: HH195_05810.

Guanine ribonucleotide biosynthesis, IMP => GDP,GTP (module M00050, complete in this genome)
(1) IMP <=> Xanthosine 5'-phosphate. IMP + NAD+ + H2O <=> Xanthosine 5'-phosphate + NADH + H+ (R01130, EC 1.1.1.205). Catalysed by IMP dehydrogenase: guaB (HH195_09205).
(2) Xanthosine 5'-phosphate <=> GMP. ATP + Xanthosine 5'-phosphate + Ammonia <=> AMP + Diphosphate + GMP (R01230, EC 6.3.5.2). Catalysed by GMP synthase (glutamine-hydrolysing): guaA (HH195_09200). Alternatively: ATP + Xanthosine 5'-phosphate + L-Glutamine + H2O <=> AMP + Diphosphate + GMP + L-Glutamate (R01231, EC 6.3.5.2). Catalysed by GMP synthase (glutamine-hydrolysing): guaA.
(3) GMP <=> GDP. ATP + GMP <=> ADP + GDP (R00332, EC 2.7.4.8). Catalysed by guanylate kinase: gmk (HH195_07030).
(4) GDP <=> GTP. ATP + GDP <=> ADP + GTP (R00330, EC 2.7.4.6). Catalysed by nucleoside-diphosphate kinase: ndk (HH195_03855).

Pyrimidine ribonucleotide biosynthesis, UMP => UDP/UTP,CDP/CTP (module M00052, complete in this genome)
(1) UMP <=> UDP. ATP + UMP <=> ADP + UDP (R00158, EC 2.7.4.22). Catalysed by uridylate kinase: HH195_06785.
(2) UDP <=> UTP. ATP + UDP <=> ADP + UTP (R00156, EC 2.7.4.6). Catalysed by nucleoside-diphosphate kinase: ndk.
(3) UTP <=> CTP. ATP + UTP + Ammonia <=> ADP + Orthophosphate + CTP (R00571, EC 6.3.4.2). Catalysed by CTP synthase: HH195_08950. Alternatively: ATP + UTP + L-Glutamine + H2O <=> ADP + Orthophosphate + CTP + L-Glutamate (R00573, EC 6.3.4.2). Catalysed by CTP synthase: HH195_08950.
(4) CTP <=> CDP. ATP + CDP <=> ADP + CTP (R00570, EC 2.7.4.6). Catalysed by nucleoside-diphosphate kinase: ndk.

Pentose phosphate pathway, non-oxidative phase, fructose-6P => ribose-5P (module M00007, complete in this genome)
(1) D-Fructose 6-phosphate + D-Glyceraldehyde 3-phosphate <=> D-Erythrose 4-phosphate + D-Xylulose 5-phosphate (R01067, EC 2.2.1.1). Catalysed by transketolase: HH195_00770, HH195_00775, HH195_01615, HH195_01620.
(2) D-Erythrose 4-phosphate + D-Fructose 6-phosphate <=> Sedoheptulose 7-phosphate + D-Glyceraldehyde 3-phosphate. Sedoheptulose 7-phosphate + D-Glyceraldehyde 3-phosphate <=> D-Erythrose 4-phosphate + D-Fructose 6-phosphate (R08575, EC 2.2.1.2). Catalysed by transaldolase: fsa (HH195_01630).
(3) Sedoheptulose 7-phosphate + D-Glyceraldehyde 3-phosphate <=> D-Ribose 5-phosphate + D-Xylulose 5-phosphate (R01641, EC 2.2.1.1). Catalysed by transketolase: HH195_00770, HH195_00775, HH195_01615, HH195_01620.
(4) D-Xylulose 5-phosphate <=> D-Ribulose 5-phosphate. D-Ribulose 5-phosphate <=> D-Xylulose 5-phosphate (R01529, EC 5.1.3.1). Catalysed by ribulose-phosphate 3-epimerase: rpe (HH195_06970).
(5) D-Ribulose 5-phosphate <=> D-Ribose 5-phosphate. D-Ribose 5-phosphate <=> D-Ribulose 5-phosphate (R01056, EC 5.3.1.6). Catalysed by ribose 5-phosphate isomerase B: rpiB (HH195_08915).

Coenzyme A biosynthesis, pantothenate => CoA (module M00120, complete in this genome)
(1) Pantothenate <=> D-4'-Phosphopantothenate. ATP + Pantothenate <=> ADP + D-4'-Phosphopantothenate (R03018, EC 2.7.1.33). Catalysed by type III pantothenate kinase: HH195_10035.
(2) D-4'-Phosphopantothenate <=> (R)-4'-Phosphopantothenoyl-L-cysteine. CTP + D-4'-Phosphopantothenate + L-Cysteine <=> CMP + Diphosphate + (R)-4'-Phosphopantothenoyl-L-cysteine (R04231, EC 6.3.2.5). Catalysed by phosphopantothenoylcysteine decarboxylase / phosphopantothenate---cysteine ligase: coaBC (HH195_07020).
(3) (R)-4'-Phosphopantothenoyl-L-cysteine <=> Pantetheine 4'-phosphate. (R)-4'-Phosphopantothenoyl-L-cysteine <=> Pantetheine 4'-phosphate + CO2 (R03269, EC 4.1.1.36). Catalysed by phosphopantothenoylcysteine decarboxylase / phosphopantothenate---cysteine ligase: coaBC.
(4) Pantetheine 4'-phosphate <=> Dephospho-CoA. ATP + Pantetheine 4'-phosphate <=> Diphosphate + Dephospho-CoA (R03035, EC 2.7.7.3). Catalysed by pantetheine-phosphate adenylyltransferase: coaD (HH195_06935).
(5) Dephospho-CoA <=> CoA. ATP + Dephospho-CoA <=> ADP + CoA (R00130, EC 2.7.1.24). Catalysed by dephospho-CoA kinase: HH195_08105.

Galacturonate degradation, bacteria, galacturonate => pyruvate + glyceraldehyde-3P (module M00631, complete in this genome)
(1) D-Galacturonate <=> D-Tagaturonate (R01983, EC 5.3.1.12). Catalysed by glucuronate isomerase: uxaC (HH195_09310).
(2) D-Tagaturonate <=> D-Altronate. D-Altronate + NAD+ <=> D-Tagaturonate + NADH + H+ (R02555, EC 1.1.1.58). Catalysed by tagaturonate reductase: HH195_09320.
(3) D-Altronate <=> 2-Dehydro-3-deoxy-D-gluconate. D-Altronate <=> 2-Dehydro-3-deoxy-D-gluconate + H2O (R01540, EC 4.2.1.7). Catalysed by altronate hydrolase: HH195_09315; altronate dehydratase small subunit: HH195_11815; altronate dehydratase large subunit: HH195_11820.
(4) 2-Dehydro-3-deoxy-D-gluconate <=> 2-Dehydro-3-deoxy-6-phospho-D-gluconate. ATP + 2-Dehydro-3-deoxy-D-gluconate <=> ADP + 2-Dehydro-3-deoxy-6-phospho-D-gluconate (R01541, EC 2.7.1.45). Catalysed by 2-dehydro-3-deoxygluconokinase: HH195_09295.
(5) 2-Dehydro-3-deoxy-6-phospho-D-gluconate <=> Pyruvate + D-Glyceraldehyde 3-phosphate. 2-Dehydro-3-deoxy-6-phospho-D-gluconate <=> D-Glyceraldehyde 3-phosphate + Pyruvate (R05605, EC 4.1.2.14). Catalysed by 2-dehydro-3-deoxyphosphogluconate aldolase / (4S)-4-hydroxy-2-oxoglutarate aldolase: HH195_09300.

Adenine ribonucleotide biosynthesis, IMP => ADP,ATP (module M00049, complete in this genome)
(1) IMP <=> N6-(1,2-Dicarboxyethyl)-AMP. GTP + IMP + L-Aspartate <=> GDP + Orthophosphate + N6-(1,2-Dicarboxyethyl)-AMP (R01135, EC 6.3.4.4). Catalysed by adenylosuccinate synthase: HH195_11260.
(2) N6-(1,2-Dicarboxyethyl)-AMP <=> AMP. N6-(1,2-Dicarboxyethyl)-AMP <=> Fumarate + AMP (R01083, EC 4.3.2.2). Catalysed by adenylosuccinate lyase: HH195_06635.
(3) AMP <=> ADP. ATP + AMP <=> 2 ADP (R00127, EC 2.7.4.3). Catalysed by adenylate kinase: HH195_09650.
(4) ADP <=> ATP. ATP + NDP <=> ADP + Nucleoside triphosphate (R00331, EC 2.7.4.6). Catalysed by nucleoside-diphosphate kinase: ndk.

C1-unit interconversion, prokaryotes (module M00140, complete in this genome)
(1) Tetrahydrofolate <=> 5,10-Methylenetetrahydrofolate. 5,10-Methylenetetrahydrofolate + Glycine + H2O <=> Tetrahydrofolate + L-Serine (R00945, EC 2.1.2.1). Catalysed by glycine hydroxymethyltransferase: HH195_07910.
(2) 5,10-Methylenetetrahydrofolate <=> 5,10-Methenyltetrahydrofolate. 5,10-Methylenetetrahydrofolate + NADP+ <=> 5,10-Methenyltetrahydrofolate + NADPH (R01220, EC 1.5.1.5). Catalysed by methylenetetrahydrofolate dehydrogenase (NADP+) / methenyltetrahydrofolate cyclohydrolase: HH195_07320.
(3) 5,10-Methenyltetrahydrofolate <=> 10-Formyltetrahydrofolate. 5,10-Methenyltetrahydrofolate + H2O <=> 10-Formyltetrahydrofolate + H+ (R01655, EC 3.5.4.9). Catalysed by methylenetetrahydrofolate dehydrogenase (NADP+) / methenyltetrahydrofolate cyclohydrolase: HH195_07320; methenyltetrahydrofolate cyclohydrolase: HH195_07540.
(4) 10-Formyltetrahydrofolate <=> Tetrahydrofolate. Tetrahydrofolate + Formate + ATP <=> ADP + Orthophosphate + 10-Formyltetrahydrofolate (R00943, EC 6.3.4.3). Catalysed by formate--tetrahydrofolate ligase: HH195_10040.

Galactose degradation, Leloir pathway, galactose => alpha-D-glucose-1P (module M00632, complete in this genome)
(1) D-Galactose <=> alpha-D-Galactose (R10619, EC 5.1.3.3). Catalysed by aldose 1-epimerase: HH195_02625.
(2) alpha-D-Galactose <=> alpha-D-Galactose 1-phosphate. ATP + alpha-D-Galactose <=> ADP + alpha-D-Galactose 1-phosphate (R01092, EC 2.7.1.6). Catalysed by galactokinase: HH195_02620.
(3) alpha-D-Galactose 1-phosphate + UDP-glucose <=> UDP-alpha-D-galactose + D-Glucose 1-phosphate. UDP-glucose + alpha-D-Galactose 1-phosphate <=> D-Glucose 1-phosphate + UDP-alpha-D-galactose (R00955, EC 2.7.7.12). Catalysed by UDPglucose--hexose-1-phosphate uridylyltransferase: galT (HH195_02615).
(4) UDP-alpha-D-galactose <=> UDP-glucose. UDP-glucose <=> UDP-alpha-D-galactose (R00291, EC 5.1.3.2). Catalysed by UDP-glucose 4-epimerase: galE (HH195_00740), galE (HH195_02060).

Fatty acid biosynthesis, initiation (module M00082, complete in this genome)
(1) Acetyl-CoA <=> Malonyl-CoA. ATP + Acetyl-CoA + HCO3- <=> ADP + Orthophosphate + Malonyl-CoA (R00742, EC 6.4.1.2). Catalysed by acetyl-CoA carboxylase, biotin carboxylase subunit: HH195_05985; acetyl-CoA carboxylase carboxyl transferase subunit alpha: HH195_05975; acetyl-CoA carboxylase carboxyl transferase subunit beta: HH195_05980; acetyl-CoA carboxylase biotin carboxyl carrier protein: accB (HH195_05995).
(2) Malonyl-CoA <=> Malonyl-[acyl-carrier protein]. Malonyl-CoA + Acyl-carrier protein <=> CoA + Malonyl-[acyl-carrier protein] (R01626, EC 2.3.1.39). Catalysed by [acyl-carrier-protein] S-malonyltransferase: fabD (HH195_06010).
(3) From the substrate of step 1: Acetyl-CoA <=> Acetyl-[acyl-carrier protein]. Reaction R01624. No gene is listed for this step.
(4) Acetyl-[acyl-carrier protein] + Malonyl-[acyl-carrier protein] <=> Acetoacetyl-[acp]. Reaction R04355 (fabF), as in step 1 of module M00083.
- Alternative to steps 3-4: Acetyl-CoA + Malonyl-[acyl-carrier protein] <=> Acetoacetyl-[acp]. Acetyl-CoA + Malonyl-[acyl-carrier protein] <=> Acetoacetyl-[acp] + CoA + CO2 (R10707, EC 2.3.1.180). Catalysed by 3-oxoacyl-[acyl-carrier-protein] synthase III: HH195_06020.

dTDP-L-Rha biosynthesis, Glc-1P => dTDP-L-Rha (module M00793, complete in this genome)
(1) D-Glucose 1-phosphate <=> dTDP-glucose. dTTP + D-Glucose 1-phosphate <=> Diphosphate + dTDP-glucose (R02328, EC 2.7.7.24). Catalysed by glucose-1-phosphate thymidylyltransferase: rfbA (HH195_01865).
(2) dTDP-glucose <=> dTDP-4-oxo-6-deoxy-D-glucose. dTDP-glucose <=> dTDP-4-oxo-6-deoxy-D-glucose + H2O (R06513, EC 4.2.1.46). Catalysed by dTDP-glucose 4,6-dehydratase: rfbB (HH195_01880).
(3) dTDP-4-oxo-6-deoxy-D-glucose <=> dTDP-4-dehydro-beta-L-rhamnose (R06514, EC 5.1.3.13). Catalysed by dTDP-4-dehydrorhamnose 3,5-epimerase: rfbC (HH195_01870).
(4) dTDP-4-dehydro-beta-L-rhamnose <=> dTDP-L-rhamnose. dTDP-L-rhamnose + NADP+ <=> dTDP-4-dehydro-beta-L-rhamnose + NADPH + H+ (R02777, EC 1.1.1.133). Catalysed by dTDP-4-dehydrorhamnose reductase: rfbD (HH195_01875).

Glycogen biosynthesis, glucose-1P => glycogen/starch (module M00854, complete in this genome)
(1) D-Glucose 1-phosphate <=> UDP-glucose. UTP + D-Glucose 1-phosphate <=> Diphosphate + UDP-glucose (R00289, EC 2.7.7.9). Catalysed by UTP--glucose-1-phosphate uridylyltransferase: galU (HH195_02065), galU (HH195_02125).
(2) UDP-glucose <=> Amylose. Reaction R00292. No gene is listed for this step.
(3) From the substrate of step 1: D-Glucose 1-phosphate <=> ADP-glucose. ATP + D-Glucose 1-phosphate <=> Diphosphate + ADP-glucose (R00948, EC 2.7.7.27). Catalysed by glucose-1-phosphate adenylyltransferase: HH195_00555, glgD (HH195_00560).
(4) ADP-glucose <=> Amylose. ADP-glucose + Amylose <=> ADP + Amylose (R02421, EC 2.4.1.21). Catalysed by starch synthase: glgA (HH195_00545).
(5) Amylose <=> Starch (R02110, EC 2.4.1.18). Catalysed by 1,4-alpha-glucan branching enzyme: glgB (HH195_00540).

Proline biosynthesis, glutamate => proline (module M00015, complete in this genome)
(1) L-Glutamate <=> L-Glutamyl 5-phosphate. ATP + L-Glutamate <=> ADP + L-Glutamyl 5-phosphate (R00239, EC 2.7.2.11). Catalysed by glutamate 5-kinase: proB (HH195_10525).
(2) L-Glutamyl 5-phosphate <=> L-Glutamate 5-semialdehyde. L-Glutamate 5-semialdehyde + Orthophosphate + NADP+ <=> L-Glutamyl 5-phosphate + NADPH + H+ (R03313, EC 1.2.1.41). Catalysed by glutamate-5-semialdehyde dehydrogenase: HH195_10520.
(3) L-Glutamate 5-semialdehyde <=> (S)-1-Pyrroline-5-carboxylate. L-Glutamate 5-semialdehyde <=> (S)-1-Pyrroline-5-carboxylate + H2O (R03314). Non-enzymatic.
(4) (S)-1-Pyrroline-5-carboxylate <=> L-Proline. L-Proline + NADP+ <=> (S)-1-Pyrroline-5-carboxylate + NADPH + H+ (R01251, EC 1.5.1.2). Catalysed by pyrroline-5-carboxylate reductase: proC (HH195_11275).

Cysteine biosynthesis, serine => cysteine (module M00021, complete in this genome)
(1) L-Serine <=> O-Acetyl-L-serine. L-Serine + Acetyl-CoA <=> O-Acetyl-L-serine + CoA (R00586, EC 2.3.1.30). Catalysed by serine O-acetyltransferase: cysE (HH195_02710).
(2) O-Acetyl-L-serine + Hydrogen sulfide <=> L-Cysteine. O-Acetyl-L-serine + Hydrogen sulfide <=> L-Cysteine + Acetate (R00897, EC 2.5.1.47). Catalysed by cysteine synthase: cysK (HH195_02705), HH195_10765.

Polyamine biosynthesis, arginine => ornithine => putrescine (module M00134, complete in this genome)
(1) L-Arginine <=> L-Ornithine. L-Arginine + H2O <=> L-Ornithine + Urea (R00551, EC 3.5.3.1). Catalysed by arginase: rocF (HH195_03625).
(2) L-Ornithine <=> Putrescine. L-Ornithine <=> Putrescine + CO2 (R00670, EC 4.1.1.17). Catalysed by ornithine decarboxylase: speC (HH195_00140).

Phosphate acetyltransferase-acetate kinase pathway, acetyl-CoA => acetate (module M00579, complete in this genome)
(1) Acetyl-CoA <=> Acetyl phosphate. Acetyl-CoA + Orthophosphate <=> CoA + Acetyl phosphate (R00230, EC 2.3.1.8). Catalysed by phosphate acetyltransferase: pta (HH195_06915).
(2) Acetyl phosphate <=> Acetate. ATP + Acetate <=> ADP + Acetyl phosphate (R00315, EC 2.7.2.1). Catalysed by acetate kinase: HH195_06910.
